One subsystem of filtered-Reactions.tbl (DriesClose/Validation-PaRMMoSaHN), a genome-scale metabolic model of an organism or community that the file does not name: 10 reactions and 9 genes.

- L-Glutamate ⇌ D-Glutamate in the cytosol. glutamate racemase (EC 5.1.1.3), encoded by MAHDIM_07305.
- ATP + D-Glutamate + UDP-N-acetylmuramoyl-L-alanine → Phosphate + H+ + ADP + UDP-N-acetylmuramoyl-L-alanyl-D-glutamate in the cytosol. UDP-N-acetylmuramoyl-L-alanine:D-glutamate ligase(ADP-forming) (EC 6.3.2.9), encoded by MAHDIM_08665.
- ATP + L-Lysine + UDP-N-acetylmuramoyl-L-alanyl-D-glutamate → Phosphate + H+ + ADP + UDP-N-acetylmuramoyl-L-alanyl-D-glutamyl-L-lysine in the cytosol. UDP-N-acetylmuramoyl-L-alanyl-D-glutamate:L-lysine gamma-ligase (ADP-forming) (EC 6.3.2.7), encoded by MAHDIM_10240.
- ATP + Ala-Ala + UDP-N-acetylmuramoyl-L-alanyl-D-glutamyl-L-lysine → Phosphate + H+ + ADP + UDP-N-acetylmuramoyl-L-alanyl-D-glutamyl-L-lysyl-D-alanyl-D-alanine in the cytosol. UDP-N-acetylmuramoyl-L-alanyl-D-glutamyl-L-lysine:alanyl-D-alanine ligase (ADP-forming) (EC 6.3.2.10), encoded by MAHDIM_02360.
- Phosphoenolpyruvate + UDP-N-acetylglucosamine → Phosphate + UDP-N-acetylglucosamine enolpyruvate in the cytosol. Phosphoenolpyruvate:UDP-N-acetyl-D-glucosamine 1-carboxyvinyl-transferase (EC 2.5.1.7), encoded by MAHDIM_02205 or MAHDIM_03020.
- H+ + NADH + UDP-N-acetylglucosamine enolpyruvate → NAD + UDP-MurNAc in the cytosol. UDP-N-acetylmuramate:NADP+ oxidoreductase (EC 1.3.1.98, 1.1.1.158), encoded by MAHDIM_06615.
- ATP + L-Alanine + UDP-MurNAc → Phosphate + H+ + ADP + UDP-N-acetylmuramoyl-L-alanine in the cytosol. UDP-N-acetylmuramate:L-alanine ligase (ADP-forming) (EC 6.3.2.8), encoded by MAHDIM_11720.
- H+ + NADPH + UDP-N-acetylglucosamine enolpyruvate → NADP + UDP-MurNAc in the cytosol. UDP-N-acetylmuramate:NADP+ oxidoreductase (EC 1.3.1.98, 1.1.1.158), encoded by MAHDIM_06615.
- ATP + 2 D-Alanine → Phosphate + H+ + ADP + Ala-Ala in the cytosol. D-AlanineD-Alanine ligase (ADP-forming) (EC 6.3.2.4), encoded by MAHDIM_02355.
- ATP + Ala-Ala + UDP-N-acetylmuramoyl-L-alanyl-D-gamma-glutamyl-meso-2-6-diaminopimelate → Phosphate + H+ + ADP + UDP-N-acetylmuramoyl-L-alanyl-D-glutamyl-6-carboxy-L-lysyl-D-alanyl- D-alanine in the cytosol. UDP-N-acetylmuramoyl-L-alanyl-D-glutamyl-meso-2,6-diaminoheptanedioate:D-alanyl-D-alanine ligase(ADP-forming) (EC 6.3.2.10), encoded by MAHDIM_02360.

Genes: MAHDIM_07305, MAHDIM_02205, MAHDIM_03020, MAHDIM_02355, MAHDIM_08665, MAHDIM_10240, MAHDIM_06615, MAHDIM_11720, MAHDIM_02360

Subsystem: UDP-N-acetylmuramoyl-pentapeptide biosynthesis II (lysine-containing)